Brevundimonas-naejangsanensis (paromita98/RECONSTRUCTION-OF-GENOME-SCALE-METABOLIC-MODEL): homocysteine and cysteine interconversion
Organism: Brevundimonas naejangsanensis
24 reactions and 11 genes.

1. L-Cystine L-Cysteine-lyase (deaminating) (rxn01735_c0), EC 4.4.1.1, 4.2.1.15
   H2O + L-Cystine <=> Pyruvate + NH3 + Thiocysteine  (cytosol)
   Genes: NZ_CP032707_1_117154_118422 or NZ_CP032707_1_2207085_2208209 or NZ_CP032707_1_2831237_2832364 or NZ_CP032707_1_457311_458441 or NZ_CP032707_1_954593_955837

2. Selenomethionine methanethiol-lyase (deaminating) (rxn03263_c0), EC 4.4.1.1, 4.2.1.15
   H2O + Selenomethionine <=> NH3 + 2-Oxobutyrate + Methaneselenol  (cytosol)
   Genes: NZ_CP032707_1_117139_118419 or NZ_CP032707_1_2207085_2208209 or NZ_CP032707_1_457311_458441 or NZ_CP032707_1_954605_955834

3. Selenocystathionine Lysteine-lyase (deaminating) (rxn03374_c0), EC 4.4.1.1, 4.2.1.15
   H2O + Selenocystathionine <=> NH3 + 2-Oxobutyrate + Selenocysteine  (cytosol)
   Genes: NZ_CP032707_1_117154_118422 or NZ_CP032707_1_2207085_2208209 or NZ_CP032707_1_457311_458441 or NZ_CP032707_1_954593_955837

4. O-Acetylhomoserine succinate-lyase (adding cysteine) (rxn03382_c0), EC 2.5.1.48
   Selenocysteine + O-Acetylhomoserine <=> H+ + Acetate + Selenocystathionine  (cytosol)
   Genes: NZ_CP032707_1_2207082_2208209 or NZ_CP032707_1_457314_458420

5. O-Acetyl-L-homoserine succinate-lyase (adding cysteine) (rxn02302_c0), EC 2.5.1.48
   O-Acetyl-L-homoserine + L-Cysteine <=> H+ + Acetate + Cystathionine  (cytosol)
   Genes: NZ_CP032707_1_2207082_2208209 or NZ_CP032707_1_457314_458420

6. L-cystathionine cysteine-lyase (deaminating; 2-oxobutanoate-forming) (rxn00742_c0), EC 4.4.1.1, 4.2.1.15
   H2O + Cystathionine => NH3 + 2-Oxobutyrate + L-Cysteine  (cytosol)
   Genes: NZ_CP032707_1_117154_118422 or NZ_CP032707_1_2207085_2208209 or NZ_CP032707_1_457311_458441 or NZ_CP032707_1_954593_955837

7. L-Cysteine hydrogen-sulfide-lyase (deaminating; pyruvate-forming) (rxn00566_c0), EC 4.4.1.1, 4.2.1.15
   H2O + L-Cysteine => H+ + Pyruvate + NH3 + H2S  (cytosol)
   Genes: NZ_CP032707_1_117154_118422 or NZ_CP032707_1_2207085_2208209 or NZ_CP032707_1_2831237_2832364 or NZ_CP032707_1_457311_458441 or NZ_CP032707_1_954593_955837

8. L-serine hydro-lyase (adding hydrogen sulfide, L-cysteine-forming) (rxn05909_c0), EC 4.2.1.22, 4.2.1.21
   H+ + L-Serine + H2S <=> H2O + L-Cysteine  (cytosol)
   Genes: NZ_CP032707_1_2205674_2207035

9. O-Succinyl-L-homoserine succinate-lyase (adding cysteine) (rxn01816_c0), EC 2.5.1.48
   H+ + Succinate + Cystathionine <=> L-Cysteine + O-Succinyl-L-homoserine  (cytosol)
   Genes: NZ_CP032707_1_2207082_2208209 or NZ_CP032707_1_457314_458420

10. O-Succinyl-L-homoserine succinate-lyase (adding cysteine) (rxn15395_c0), EC 2.5.1.48
   L-Cysteine + O-Succinyl-L-homoserine <=> H+ + Succinate + (2R)-2-azaniumyl-4-{[(2R)-2-azaniumyl-2-carboxylatoethyl]sulfanyl}butanoate  (cytosol)
   Genes: NZ_CP032707_1_2207082_2208209 or NZ_CP032707_1_457314_458420

11. O4-succinyl-L-homoserine:L-selenocysteine Se-(3-amino-3-carboxypropyl)transferase (rxn03383_c0), EC 2.5.1.48
   Selenocysteine + O-Succinylhomoserine <=> H+ + Succinate + Selenocystathionine  (cytosol)
   Genes: NZ_CP032707_1_2207082_2208209 or NZ_CP032707_1_457314_458420

12. O4-succinyl-L-homoserine:hydrogen sulfide S-(3-amino-3-carboxypropyl)transferase (rxn05957_c0), EC 2.5.1.48
   H2S + O-Succinyl-L-homoserine <=> Succinate + Homocysteine  (cytosol)
   Genes: NZ_CP032707_1_2207082_2208209 or NZ_CP032707_1_457314_458420

13. L-Serine hydro-lyase (adding homocysteine) (rxn00953_c0), EC 4.2.1.22, 4.2.1.21
   L-Serine + Homocysteine <=> H2O + Cystathionine  (cytosol)
   Genes: NZ_CP032707_1_2205674_2207035

14. Cystathionine L-homocysteine-lyase (deaminating) (rxn00950_c0), EC 4.4.1.13, 4.4.1.6, 4.4.1.8
   H2O + Cystathionine => Pyruvate + NH3 + Homocysteine  (cytosol)
   Genes: NZ_CP032707_1_2831285_2832376

15. L-serine hydro-lyase (adding homocysteine; L-cystathionine-forming) (rxn15167_c0), EC 4.2.1.22, 4.2.1.21
   L-Serine + Homocysteine <=> H2O + (2R)-2-azaniumyl-4-{[(2R)-2-azaniumyl-2-carboxylatoethyl]sulfanyl}butanoate  (cytosol)
   Genes: NZ_CP032707_1_2205674_2207035

16. L-cystathionine L-homocysteine-lyase (deaminating; pyruvate-forming) (rxn15166_c0), EC 4.4.1.13, 4.4.1.6, 4.4.1.8
   H2O + (2R)-2-azaniumyl-4-{[(2R)-2-azaniumyl-2-carboxylatoethyl]sulfanyl}butanoate => Pyruvate + NH3 + Homocysteine  (cytosol)
   Genes: NZ_CP032707_1_2831285_2832376

17. Selenocystathionine L-homocysteine-lyase (deaminating) (rxn03379_c0), EC 4.4.1.13, 4.4.1.6, 4.4.1.8
   H2O + Selenocystathionine => Pyruvate + NH3 + Selenohomocysteine  (cytosol)
   Genes: NZ_CP032707_1_2831285_2832376

18. L-Serine hydro-lyase (adding homocysteine) (rxn03380_c0), EC 4.2.1.22, 4.2.1.21
   L-Serine + Selenohomocysteine <=> H2O + Selenocystathionine  (cytosol)
   Genes: NZ_CP032707_1_2205674_2207035

19. O-phosphorylhomoserine:selenocysteine Se-(3-amino-3-carboxypropyl)transferase (rxn06820_c0), EC 2.5.1.48
   Selenocysteine + O-Phosphorylhomoserine <=> Phosphate + H+ + Selenocystathionine  (cytosol)
   Genes: NZ_CP032707_1_2207082_2208209 or NZ_CP032707_1_457314_458420

20. O-succinylhomoserine lyase (methanethiol) (rxn09948_c0), EC 2.5.1.48
   MTTL + O-Succinyl-L-homoserine => H+ + L-Methionine + Succinate  (cytosol)
   Genes: NZ_CP032707_1_2207082_2208209 or NZ_CP032707_1_457314_458420

21. O-phosphorylhomoserine:selenocysteine Se-(3-amino-3-carboxypropyl)transferase (rxn15500_c0), EC 2.5.1.48
   O-Phospho-L-homoserine + Selenocysteine => Phosphate + Selenocystathionine  (cytosol)
   Genes: NZ_CP032707_1_2207082_2208209 or NZ_CP032707_1_457314_458420

22. S-Alkyl-L-cysteine alkylthiol-lyase (deaminating) (rxn06282_c0), EC 4.4.1.13, 4.4.1.6, 4.4.1.8
   H2O + H+ + S-Alkyl-L-cysteine => Pyruvate + NH3 + Alkyl thiol  (cytosol)
   Genes: NZ_CP032707_1_2831285_2832376

23. RS-CH2-CH(NH3+)COO- thiol-lyase (deaminating) (rxn06404_c0), EC 4.4.1.13, 4.4.1.6, 4.4.1.8
   H2O + H+ + S-Aryl-L-cysteine => Pyruvate + NH3 + RSH  (cytosol)
   Genes: NZ_CP032707_1_2831285_2832376

24. 2-Aminobut-2-enoate aminohydrolase (spontaneous) (rxn14167_c0), EC 4.4.1.1, 4.2.1.15
   H2O + 2-Aminobut-2-enoate => NH3 + 2-Oxobutyrate  (cytosol)
   Genes: NZ_CP032707_1_117139_118419 or NZ_CP032707_1_2207085_2208209 or NZ_CP032707_1_457311_458441 or NZ_CP032707_1_954605_955834

Genes: NZ_CP032707_1_117154_118422, NZ_CP032707_1_2207085_2208209, NZ_CP032707_1_2831237_2832364, NZ_CP032707_1_457311_458441, NZ_CP032707_1_954593_955837, NZ_CP032707_1_2831285_2832376, NZ_CP032707_1_2205674_2207035, NZ_CP032707_1_2207082_2208209, NZ_CP032707_1_457314_458420, NZ_CP032707_1_117139_118419, NZ_CP032707_1_954605_955834